AGORA2 Campylobacter coli 90 3: Atrazine degradation
Organism: Campylobacter coli 90 3
4 reactions and 3 genes.

1. biuret amidohydrolase (BUAMDH)
   Biuret + H2O <=> Allophanate + Ammonium  (cytosol)
   Genes: def or CCO10_RS05995

2. Biuret amidohydrolase (BURTADH)
   Biuret + H2O + H+ <=> CO2 + Ammonium + Urea  (cytosol)
   Genes: CCO10_RS05995 or def

3. 4-(Ethylamino)-2-hydroxy-6-(isopropylamino)-1,3,5-triazine ethylaminohydrolase (EAHTZNEAH)
   H2O + H+ + Hydroxyatrazine <=> Ethylamine + N-Isopropylammelide  (cytosol)
   Genes: WP_002780176.1

4. 4-(Ethylamino)-2-hydroxy-6-(isopropylamino)-1,3,5-triazine ethylaminohydrolase (ETHAHISATEAH)
   2-Chloro-4-hydroxy-6-amino-1,3,5-triazine + H2O <=> Hydrochloric Acid + Ammelide  (cytosol)
   Genes: WP_002780176.1

Genes: def, CCO10_RS05995, WP_002780176.1